ansatrienin biosynthesis in an organism or community that the file does not name
Subsystem of B_longum_NCC2705 (cumbof/muODE), a genome-scale metabolic model of an organism or community that the file does not name. It holds 6 reactions and 1 gene.

1. alanine racemase, EC 5.1.1.10, 5.1.1.1
   L-Alanine <=> D-Alanine  (cytosol)
   Genes: NC_004307_2_845

2. glutamine racemase, EC 5.1.1.10, 5.1.1.1
   L-Glutamine <=> D-Glutamine  (cytosol)
   Genes: NC_004307_2_845

3. serine racemase, EC 5.1.1.10, 5.1.1.1
   L-Serine <=> D-Serine  (cytosol)
   Genes: NC_004307_2_845

4. ornithine racemase, EC 5.1.1.10, 5.1.1.1
   Ornithine <=> D-Ornithine  (cytosol)
   Genes: NC_004307_2_845

5. 2-Amino-3-mercaptopropionic acid racemase, EC 5.1.1.10, 5.1.1.1
   L-Cysteine <=> D-Cysteine  (cytosol)
   Genes: NC_004307_2_845

6. amino-acid racemase, EC 5.1.1.10, 5.1.1.1
   L-Amino acid <=> D-Amino acid  (cytosol)
   Genes: NC_004307_2_845